Quorum sensing - Bacillus anthracis SVA11
KEGG pathway bans02024
Organism: Bacillus anthracis SVA11 (Prokaryotes > Bacteria > Bacilli > Bacillus)
Derived from the reference map by orthology, which does not show that the pathway is active here.
Class: Cellular Processes > Cellular community - prokaryotes

[Interactions and regulation (reference wiring, genes placed by orthology)]
BAPAT_2884 [agrC] activates BAPAT_2885 [agrA] by phosphorylation.
BAPAT_2885 [agrA] induces expression of BAPAT_2885 [agrA] and BAPAT_2884 [agrC].
BAPAT_4841 [luxS] is linked to R-THMF (relation type not given).
R-THMF is linked to BAPAT_2857 [lsrR] (relation type not given).
BAPAT_2857 [lsrR] represses expression of BAPAT_2856 [lsrA], BAPAT_2852 [lsrB], BAPAT_2855 [lsrC], BAPAT_2854 [lsrD], BAPAT_2860 [lsrF], BAPAT_2858 [lsrK] and BAPAT_2857 [lsrR].
BAPAT_5350 [spo0F] activates BAPAT_4215 [spo0A] by phosphorylation.
BAPAT_4487 [spo0B] activates BAPAT_4215 [spo0A] by phosphorylation.
BAPAT_0577 [nprX] is linked to BAPAT_0576 [nprR] via NprX peptide.
BAPAT_3735 [nisK] activates BAPAT_3736 [nisR] by phosphorylation.
BAPAT_3736 [nisR] induces expression of BAPAT_3735 [nisK], BAPAT_3736 [nisR], BAPAT_3739 [nisF], BAPAT_3738 [nisE] and BAPAT_3737 [nisG].

[Genes]
BAPAT_4841: S-ribosylhomocysteine lyase [K07173; EC 4.4.1.21]
BAPAT_1570: Host factor-I protein [K03666]
BAPAT_3676: RNA-binding protein Hfq [K03666]
BAPAT_pXO10205: RNA chaperone Hfq [K03666]
BAPAT_1177: anthranilate synthase [K01657; EC 4.1.3.27]
BAPAT_1178: Anthranilate synthase, glutamine amidotransferase component [K01658; EC 4.1.3.27]
BAPAT_2852: Sugar ABC transporter, sugar-binding protein [K10555]
BAPAT_2855: Ribose ABC transporter, permease protein [K10556]
BAPAT_2854: Sugar ABC transporter, permease [K10557]
BAPAT_2856: Ribose ABC transporter, ATP-binding protein [K10558]
BAPAT_2858: Carbohydrate kinase, FGGY family [K11216; EC 2.7.1.189]
BAPAT_2857: transcriptional regulator [K11531]
BAPAT_2860: fructose-bisphosphate aldolase [K08321; EC 2.3.1.245]
BAPAT_1845: Branched-chain amino acid ABC transporter, substrate-binding protein [K01999]
BAPAT_1848: Branched-chain amino acid ABC transporter, permease [K01997]
BAPAT_1849: Branched chain amino acid ABC transporter, permease [K01998]
BAPAT_1846: Branched-chain amino acid ABC transporter, ATP-binding protein [K01995]
BAPAT_1847: Branched-chain amino acid ABC transporter, ATP-binding protein [K01996]
BAPAT_3364: N-acyl-homoserine lactone [K13075; EC 3.1.1.81]
BAPAT_1035: AMP-dependent synthetase and ligase [K01897; EC 6.2.1.3]
BAPAT_4571: long-chain-fatty-acid--CoA ligase [K01897; EC 6.2.1.3]
BAPAT_4156: 5-amino-6-(5-phosphoribosylamino)uracil reductase / diaminohydroxyphosphoribosylaminopyrimidine deaminase [K11752; EC 3.5.4.26, 1.1.1.193]
BAPAT_3361: membrane-spanning protein [K09936]
BAPAT_2884: Histidine kinase domain protein [K07706; EC 2.7.13.3]
BAPAT_2885: Response regulator [K07707]
BAPAT_3210: Perfringolysin O, thiol-activated cytolysin [K11031]
BAPAT_0549: Response regulator [K14983]
BAPAT_0186: oligopeptide-binding protein OppA [K15580]
BAPAT_0191: Oligopeptide transporter, periplasmic-binding protein [K15580]
BAPAT_1122: Oligopeptide ABC transporter, oligopeptide-binding protein [K15580]
BAPAT_1743: Oligopeptide transporter, periplasmic-binding protein [K15580]
BAPAT_1782: Oligopeptide ABC transporter, substrate-binding protein [K15580]
BAPAT_1950: Oligopeptide ABC transporter, oligopeptide-binding protein [K15580]
BAPAT_2737: Oligopeptide ABC transporter, oligopeptide-binding protein [K15580]
BAPAT_3487: Oligopeptide ABC transporter, oligopeptide-binding protein [K15580]
BAPAT_3488: Extracellular solute-binding protein family 5 [K15580]
BAPAT_pXO20091: oligopeptide ABC transporter, oligopeptide-binding protein, putative [K15580]
BAPAT_1123: binding-protein-dependent transport system inner membrane protein [K15581]
BAPAT_1124: Oligopeptide ABC transporter permease [K15582]
BAPAT_1125: oligopeptide ABC transporter ATP-binding protein [K15583]
BAPAT_1126: oligopeptide ABC transporter ATP-binding protein [K10823]
BAPAT_0192: Oligopeptide transporter, periplasmic-binding protein [K02035]
BAPAT_0217: Oligopeptide transporter, periplasmic-binding protein [K02035]
BAPAT_0633: Oligopeptide ABC transporter, oligopeptide-binding protein [K02035]
BAPAT_0873: Extracellular solute-binding protein family 5 [K02035]
BAPAT_1128: Oligopeptide ABC transporter, oligopeptide-binding protein [K02035]
BAPAT_4539: extracellular solute-binding protein [K02035]
BAPAT_0182: oligopeptide transport system permease OppB [K02033]
BAPAT_0218: Oligopeptide ABC transporter permease [K02033]
BAPAT_0635: Oligopeptide ABC transporter, permease protein [K02033]
BAPAT_0770: putative ABC transporter permease [K02033]
BAPAT_0874: Oligopeptide ABC transporter, permease [K02033]
BAPAT_2289: Oligopeptide transport system, permease component [K02033]
BAPAT_4541: Oligopeptide ABC transporter, permease protein [K02033]
BAPAT_0183: Oligopeptide ABC transporter, permease protein [K02034]
BAPAT_0219: Oligopeptide ABC transporter, permease protein [K02034]
BAPAT_0634: Oligopeptide ABC transporter, permease protein [K02034]
BAPAT_0772: ABC transporter permease [K02034]
BAPAT_0875: Oligopeptide ABC transporter, permease protein [K02034]
BAPAT_2168: Membrane protein [K02034]
BAPAT_2290: Oligopeptide ABC transporter permease [K02034]
BAPAT_4540: Oligopeptide ABC transporter, oligopeptide-binding protein [K02034]
BAPAT_0184: Oligopeptide transport ATP-binding protein oppD [K02031]
BAPAT_0220: oligopeptide ABC transporter ATP-binding protein [K02031]
BAPAT_0637: oligopeptide ABC transporter ATP-binding protein [K02031]
BAPAT_0877: oligopeptide ABC transporter ATP-binding protein [K02031]
BAPAT_4542: oligopeptide ABC transporter ATP-binding protein [K02031]
BAPAT_0185: oligopeptide ABC transporter ATP-binding protein [K02032]
BAPAT_0221: oligopeptide ABC transporter ATP-binding protein [K02032]
BAPAT_0636: oligopeptide ABC transporter ATP-binding protein [K02032]
BAPAT_0878: oligopeptide ABC transporter ATP-binding protein [K02032]
BAPAT_4543: oligopeptide ABC transporter ATP-binding protein [K02032]
BAPAT_5046: Membrane protein oxaA 2 precursor [K03217]
BAPAT_5502: OxaA-like protein precursor [K03217]
BAPAT_1077: Competence transcription factor [K02250]
BAPAT_5265: Competence transcription factor ComK [K02250]
BAPAT_4453: protein-export membrane protein SecD [K12257]
BAPAT_0092: Preprotein translocase secE subunit [K03073]
BAPAT_5117: Preprotein translocase, SecG subunit [K03075]
BAPAT_0127: preprotein translocase subunit SecY [K03076]
BAPAT_2626: Preprotein translocase, SecY subunit [K03076]
BAPAT_4458: Protein translocase subunit yajC [K03210]
BAPAT_0848: Protein translocase subunit secA 2 [K03070; EC 7.4.2.8]
BAPAT_5198: Protein translocase subunit secA 1 [K03070; EC 7.4.2.8]
BAPAT_3819: Signal recognition particle-docking protein FtsY [K03110]
BAPAT_3817: Signal recognition particle protein [K03106; EC 3.6.5.4]
BAPAT_5350: Sporulation initiation phosphotransferase F [K02490]
BAPAT_4487: Sporulation initiation phosphotransferase [K06375; EC 2.7.-.-]
BAPAT_4215: Stage 0 sporulation protein A [K07699]
BAPAT_5363: PapR [K20390]
BAPAT_5065: Neutral protease B, Bacillolysin [K08777; EC 3.4.24.-]
BAPAT_0654: Phospholipase C precursor [K01114; EC 3.1.4.3]
BAPAT_1800: Hemolytic enterotoxin precursor [K11033]
BAPAT_1801: Hemolytic enterotoxin precursor [K11034]
BAPAT_1802: Enterotoxin C [K11034]
BAPAT_0576: Transcriptional activator NprR [K20480]
BAPAT_0577: Phr-like protein [K20481]
BAPAT_3735: Sensor protein [K20487; EC 2.7.13.3]
BAPAT_3736: Lantibiotic biosynthesis DNA-binding response regulator [K20488]
BAPAT_3739: Bacteriocin ABC transporter, ATP-binding protein [K20490]
BAPAT_3738: Bacteriocin ABC transporter, permease protein subunit [K20491]
BAPAT_3737: Bacteriocin ABC transporter, permease protein subunit [K20492]
